Fatty acid elongation in Buchnera aphidicola subsp. Acyrthosiphon pisum (strain APS)
Subsystem of Path2Models BMID000000141672, a genome-scale metabolic model of Buchnera aphidicola subsp. Acyrthosiphon pisum (strain APS). It holds 1 reaction and 1 gene.
The model assigns no subsystems; reactions are grouped by the KEGG pathway of their KEGG reaction, so a group may be only a fragment of its pathway. Arrows are two-way because the pipeline did not curate directions.

1. Palmitoyl-CoA hydrolase (MNXR1988_i), EC 3.1.2.2, 3.1.2.22
   H2O + palmitoyl-CoA <=> H(+) + palmitate + CoA  (intracellular)
   Genes: BU274